bg11-EX_photon_e478.046-treatment_8h_42Context_Model (extrevaro/e-merlin): Amino Acid Metabolism
Organism: an organism or community that the file does not name
3 reactions and 3 genes.
The model file names no subsystems; reactions are grouped by the subsystem or pathway that their identifiers have in BiGG, VMH, KEGG or MetaCyc, so a group may be only a fragment of its pathway.

reaction | equation | compartment | EC | gene rule | PMID
ALAD_L: L-alanine dehydrogenase | H+ + NADH + Pyruvate + Ammonium => H2O + NAD+ + L-Alanine | cytosol | 1.4.1.1 | SGL_RS02960 | -
PUTA3 | H2O + NAD+ + L-Glutamate 5-semialdehyde => 2 H+ + NADH + L-Glutamate | cytosol | 1.2.1.88, 1.5.1.12 | SGL_RS11170 | -
ORNTAC: Ornithine transacetylase | L-Glutamate + N2-Acetyl-L-ornithine <=> N-Acetyl-L-glutamate + Ornithine | cytosol | 2.3.1.35 | SGL_RS10330 | -